Path2Models BMID000000140743: Arginine and proline metabolism
Organism: Cellulomonas flavigena (strain ATCC 482 / DSM 20109 / NCIB 8073 / NRS 134)
45 reactions and 60 genes.
The model assigns no subsystems; reactions are grouped by the KEGG pathway of their KEGG reaction, so a group may be only a fragment of its pathway. Arrows are two-way because the pipeline did not curate directions.

- L-argininium(1+) + fumarate(2-) ⇌ (N(omega)-L-arginino)succinate(1-) in the intracellular. 2-(Nomega-L-arginino)succinate arginine-lyase (fumarate-forming) (EC 4.3.2.1), encoded by Cfla_1648 or MetaCyc_GHDJ_1672_MONOMER.
- H(+) + diphosphate(3-) + AMP + (N(omega)-L-arginino)succinate(1-) ⇌ L-citrulline zwitterion + ATP + L-aspartate(1-) in the intracellular. L-Citrulline:L-aspartate ligase (AMP-forming) (EC 6.3.4.5), encoded by Cfla_1647 or MetaCyc_GHDJ_1671_MONOMER.
- H(+) + L-citrulline zwitterion + phosphate ⇌ L-ornithinium(1+) + carbamoyl phosphate(2-) in the intracellular. Carbamoyl-phosphate:L-ornithine carbamoyltransferase (EC 2.1.3.3), encoded by Cfla_1645 or MetaCyc_GHDJ_1669_MONOMER.
- L-ornithinium(1+) + N-acetyl-L-glutamate(2-) ⇌ N(2)-acetyl-L-ornithine zwitterion + L-glutamate in the intracellular. N2-Acetyl-L-ornithine:L-glutamate N-acetyltransferase (EC 2.3.1.35), encoded by Cfla_1642 or MetaCyc_GHDJ_1666_MONOMER.
- 2-oxoglutarate + N(2)-acetyl-L-ornithine zwitterion ⇌ 2-acetamido-5-oxopentanoate + L-glutamate in the intracellular. N2-Acetyl-L-ornithine:2-oxoglutarate aminotransferase (EC 2.6.1.11), encoded by Cfla_1644 or MetaCyc_GHDJ_1668_MONOMER.
- H(+) + N-acetyl-L-gamma-glutamyl phosphate(3-) + NADPH ⇌ 2-acetamido-5-oxopentanoate + NADP(+) + phosphate in the intracellular. N-acetyl-L-glutamate-5-semialdehyde:NADP+ 5-oxidoreductase (phosphrylating) (EC 1.2.1.38), encoded by Cfla_1641 or MetaCyc_GHDJ_1665_MONOMER.
- H2O + NADP(+) + L-glutamate ⇌ H(+) + NH4(+) + 2-oxoglutarate + NADPH in the intracellular. L-Glutamate:NADP+ oxidoreductase (deaminating) (EC 1.4.1.13, 1.4.1.2, 1.4.1.3, 1.4.1.4), encoded by Cfla_2404 or Cfla_2911 or Cfla_1981 or Cfla_1982 or Cfla_2426 or MetaCyc_GHDJ_2014_MONOMER or MetaCyc_GHDJ_2467_MONOMER or MetaCyc_GHDJ_2961_MONOMER.
- H2O + NAD(+) + L-glutamate ⇌ H(+) + NADH(2-) + NH4(+) + 2-oxoglutarate in the intracellular. L-glutamate:NAD+ oxidoreductase (deaminating) (EC 1.4.1.2, 1.4.1.3, 1.4.1.4), encoded by Cfla_2404 or Cfla_2911 or Cfla_1981 or Cfla_1982 or Cfla_2426.
- L-ornithinium(1+) + 2-oxoglutarate ⇌ L-glutamic 5-semialdehyde zwitterion + L-glutamate in the intracellular. L-Ornithine:2-oxo-acid aminotransferase (EC 2.6.1.13), encoded by Cfla_0779.
- H2O + L-glutamic 5-semialdehyde zwitterion + NAD(+) ⇌ 2 H(+) + NADH(2-) + L-glutamate in the intracellular. L-Glutamate 5-semialdehyde:NAD+ oxidoreductase (EC 1.5.1.12), encoded by Cfla_2443.
- H(+) + L-glutamine zwitterion + ADP + phosphate ⇌ NH4(+) + ATP + L-glutamate in the intracellular. L-Glutamate:ammonia ligase (ADP-forming) (EC 6.3.1.2), encoded by Cfla_2112 or Cfla_2119 or MetaCyc_GHDJ_2146_MONOMER or MetaCyc_GHDJ_2153_MONOMER.
- 2 H2O + (S)-1-pyrroline-5-carboxylate + NAD(+) ⇌ H(+) + NADH(2-) + L-glutamate in the intracellular. (S)-1-pyrroline-5-carboxylate:NAD+ oxidoreductase (EC 1.5.1.-, 1.5.1.12), encoded by Cfla_2443 or MetaCyc_GHDJ_2484_MONOMER.
- 2 H2O + (S)-1-pyrroline-5-carboxylate + NADP(+) ⇌ H(+) + NADPH + L-glutamate in the intracellular. (S)-1-pyrroline-5-carboxylate:NADP+ oxidoreductase (EC 1.5.1.12), encoded by Cfla_2443.
- H(+) + CoA + N-acetyl-L-glutamate(2-) ⇌ acetyl-CoA(4-) + L-glutamate in the intracellular. acetyl-CoA:L-glutamate N-acetyltransferase (EC 2.1.4.1, 2.3.1.1), encoded by Cfla_0562 or Cfla_1642 or MetaCyc_GHDJ_1666_MONOMER.
- ATP + L-glutamate ⇌ L-gamma-glutamyl phosphate(2-) + ADP in the intracellular. ATP:L-glutamate 5-phosphotransferase (EC 2.7.2.11), encoded by Cfla_2280 or MetaCyc_GHDJ_2319_MONOMER.
- H(+) + L-gamma-glutamyl phosphate(2-) + NADPH ⇌ L-glutamic 5-semialdehyde zwitterion + NADP(+) + phosphate in the intracellular. L-glutamate-5-semialdehyde:NADP+ 5-oxidoreductase (phosphorylating) (EC 1.2.1.41), encoded by Cfla_2279 or MetaCyc_GHDJ_2318_MONOMER.
- H(+) + H2O + (S)-1-pyrroline-5-carboxylate ⇌ L-glutamic 5-semialdehyde zwitterion in the intracellular. R03314, no gene assigned.
- 2 H(+) + (S)-1-pyrroline-5-carboxylate + NADPH ⇌ L-proline + NADP(+) in the intracellular. L-Proline:NADP+ 5-oxidoreductase (EC 1.5.1.2), encoded by Cfla_2757 or Cfla_2443 or MetaCyc_GHDJ_2803_MONOMER.
- H(+) + H(+) + NADPH + 1-pyrroline-3-hydroxy-5-carboxylate ⇌ NADP(+) + trans-4-hydroxy-L-proline zwitterion in the intracellular. trans-4-Hydroxy-L-proline:NADP+ 5-oxidoreductase (EC 1.5.1.12, 1.5.1.2), encoded by Cfla_2757.
- H(+) + H(+) + NADH(2-) + 1-pyrroline-3-hydroxy-5-carboxylate ⇌ NAD(+) + trans-4-hydroxy-L-proline zwitterion in the intracellular. trans-4-Hydroxy-L-proline:NAD+ 5-oxidoreductase (EC 1.5.1.12, 1.5.1.2), encoded by Cfla_2757.
- H(+) + FADH2 + 1-pyrroline-3-hydroxy-5-carboxylate ⇌ trans-4-hydroxy-L-proline zwitterion + FAD in the intracellular. trans-4-Hydroxy-L-proline:(acceptor) oxidoreductase (EC 1.5.-.-, 1.5.1.12, 1.5.99.8), encoded by Cfla_2757.
- H(+) + H(+) + NADH(2-) + (S)-1-pyrroline-5-carboxylate ⇌ L-proline + NAD(+) in the intracellular. L-Proline:NAD+ 5-oxidoreductase (EC 1.5.1.2, 1.5.99.8), encoded by Cfla_2757 or Cfla_2443.
- 2 H2O + NAD(+) + 1-pyrroline-3-hydroxy-5-carboxylate ⇌ H(+) + NADH(2-) + 4-hydroxy-L-glutamate(1-) in the intracellular. L-1-Pyrroline-3-hydroxy-5-carboxylate:NAD+ oxidoreductase (EC 1.5.1.-, 1.5.1.12), encoded by Cfla_2443.
- 2 H2O + NADP(+) + 1-pyrroline-3-hydroxy-5-carboxylate ⇌ H(+) + 4-hydroxy-L-glutamate(1-) + NADPH in the intracellular. L-1-Pyrroline-3-hydroxy-5-carboxylate:NADP+ oxidoreductase (EC 1.5.1.12), encoded by Cfla_2443.
- H2O + L-4-hydroxyglutamate semialdehyde + NAD(+) ⇌ 2 H(+) + NADH(2-) + 4-hydroxy-L-glutamate(1-) in the intracellular. L-erythro-4-Hydroxyglutamate:NAD+ oxidoreductase (EC 1.5.1.12, 1.5.99.8), encoded by Cfla_2443.
- 2 H(+) + NADH(2-) + 4-acetamidobutanoate ⇌ 4-acetamidobutanal + H2O + NAD(+) in the intracellular. N4-Acetylaminobutanal:NAD+ oxidoreductase (EC 1.2.1.3), encoded by MetaCyc_GHDJ_1519_MONOMER or MetaCyc_GHDJ_2484_MONOMER or MetaCyc_GHDJ_2621_MONOMER.
- 2 H(+) + NADH(2-) + N-(3-carboxylatopropanoyl)-L-glutamate(3-) ⇌ N-succinyl-L-glutamic 5-semialdehyde(2-) + H2O + NAD(+) in the intracellular. N-succinyl-L-glutamate 5-semialdehyde:NAD+ oxidoreductase (EC 1.2.1.71), encoded by MetaCyc_GHDJ_1519_MONOMER or MetaCyc_GHDJ_2484_MONOMER or MetaCyc_GHDJ_2621_MONOMER.
- H(+) + AH2 + (S)-1-pyrroline-5-carboxylate ⇌ L-proline + an oxidized electron acceptor in the intracellular. L-proline:(acceptor) oxidoreductase (EC 1.5.99.8), encoded by Cfla_2443 or Cfla_2757.
- H2O + L-glutamine zwitterion ⇌ NH4(+) + L-glutamate in the intracellular. L-Glutamine amidohydrolase (EC 1.4.1.13, 1.4.7.1, 3.5.1.2, 3.5.1.38, 4.3.3.6, 6.3.5.4, 6.3.5.5), encoded by Cfla_2112 or Cfla_2119 or MetaCyc_GHDJ_1047_MONOMER or MetaCyc_GHDJ_1877_MONOMER or MetaCyc_GHDJ_2014_MONOMER or MetaCyc_GHDJ_2467_MONOMER or MetaCyc_GHDJ_1876_MONOMER or MetaCyc_GHDJ_2015_MONOMER.
- 2 H(+) + urea + H2O ⇌ CO(2) + 2 NH4(+) in the intracellular. Urea amidohydrolase (EC 3.5.1.5), encoded by Cfla_0697 or Cfla_0698 or Cfla_0699 or MetaCyc_GHDJ_707_MONOMER or MetaCyc_GHDJ_706_MONOMER or MetaCyc_GHDJ_708_MONOMER.
- H(+) + S-adenosyl-L-methionine ⇌ CO(2) + S-adenosylmethioninaminium in the intracellular. S-adenosyl-L-methionine carboxy-lyase [(5-deoxy-5-adenosyl)(3-aminopropyl)methylsulfonium-forming] (EC 4.1.1.50), encoded by Cfla_3500 or MetaCyc_GHDJ_3554_MONOMER.
- H(+) + spermidine(3+) + 5'-S-methyl-5'-thioadenosine ⇌ putrescine + S-adenosylmethioninaminium in the intracellular. S-adenosylmethioninamine:putrescine 3-aminopropyltransferase (EC 2.5.1.16), encoded by Cfla_3503.
- H(+) + 5'-S-methyl-5'-thioadenosine + spermine(4+) ⇌ spermidine(3+) + S-adenosylmethioninaminium in the intracellular. S-adenosylmethioninamine:spermidine 3-aminopropyltransferase (EC 2.5.1.16, 2.5.1.22), encoded by Cfla_3503 or MetaCyc_GHDJ_3557_MONOMER.
- 2 H(+) + N-carbamoylputrescinium(1+) + H2O ⇌ putrescine + CO(2) + NH4(+) in the intracellular. N-Carbamoylputrescine amidohydrolase (EC 3.5.1.53), encoded by Cfla_1431.
- 3 H(+) + urea-1-carboxylate + H2O ⇌ 2 CO(2) + 2 NH4(+) in the intracellular. urea-1-carboxylate amidohydrolase (EC 3.5.1.54), encoded by Cfla_0711 or MetaCyc_GHDJ_720_MONOMER.
- dioxygen + L-argininium(1+) ⇌ CO(2) + H2O + 4-guanidiniumylbutanamide(1+) in the intracellular. L-Arginine:oxygen 2-oxidoreductase (decarboxylating) (EC 1.13.12.1), no gene assigned.
- H2O + 4-guanidiniumylbutanamide(1+) ⇌ 4-guanidinobutanoic acid zwitterion + NH4(+) in the intracellular. 4-Guanidinobutanamide amidohydrolase (EC 3.5.1.4), encoded by MetaCyc_GHDJ_2826_MONOMER or MetaCyc_GHDJ_1135_MONOMER.
- urea + 4-aminobutanoate ⇌ 4-guanidinobutanoic acid zwitterion + H2O in the intracellular. 4-Guanidinobutanoate amidinohydrolase (EC 3.5.3.7), no gene assigned.
- 3 H(+) + carbamoyl phosphate(2-) + 2 ADP + phosphate ⇌ CO(2) + NH4(+) + H2O + 2 ATP in the intracellular. Carbon-dioxide:ammonia ligase (ADP-forming,carbamate-phosphorylating) (EC 6.3.4.16), encoded by MetaCyc_GHDJ_1877_MONOMER.
- 2 H(+) + carbamoyl phosphate(2-) + ADP ⇌ CO(2) + NH4(+) + ATP in the intracellular. ATP:carbamate phosphotransferase (EC 2.7.2.2), no gene assigned.
- H2O + N(2)-acetyl-L-ornithine zwitterion ⇌ L-ornithinium(1+) + acetate in the intracellular. N2-Acetyl-L-ornithine amidohydrolase (EC 3.5.1.14, 3.5.1.16), encoded by Cfla_1642 or MetaCyc_GHDJ_2708_MONOMER.
- H2O + L-argininium(1+) ⇌ L-ornithinium(1+) + urea in the intracellular. L-Arginine amidinohydrolase (EC 3.5.3.1), no gene assigned.
- H(+) + urea-1-carboxylate + ADP + phosphate ⇌ urea + ATP + bicarbonate in the intracellular. Urea:carbon-dioxide ligase (ADP-forming) (EC 6.3.4.6), encoded by Cfla_0710.
- ATP + N-acetyl-L-glutamate(2-) ⇌ N-acetyl-L-gamma-glutamyl phosphate(3-) + ADP in the intracellular. ATP:N-acetyl-L-glutamate 5-phosphotransferase (EC 2.7.2.8), encoded by Cfla_1643 or MetaCyc_GHDJ_1667_MONOMER.
- pyruvate + glyoxylate ⇌ D-4-hydroxy-2-oxoglutarate in the intracellular. D-4-Hydroxy-2-oxoglutarate glyoxylate-lyase (EC 4.1.1.3, 4.1.2.14, 4.1.3.16), encoded by Cfla_3011.

Genes: Cfla_0697, Cfla_0698, Cfla_0699, MetaCyc_GHDJ_707_MONOMER, MetaCyc_GHDJ_706_MONOMER, MetaCyc_GHDJ_708_MONOMER, Cfla_1647, MetaCyc_GHDJ_1671_MONOMER, Cfla_1648, MetaCyc_GHDJ_1672_MONOMER, Cfla_2404, Cfla_2911, Cfla_1981, Cfla_1982, Cfla_2426, MetaCyc_GHDJ_2014_MONOMER, MetaCyc_GHDJ_2467_MONOMER, MetaCyc_GHDJ_2961_MONOMER, Cfla_2112, Cfla_2119, MetaCyc_GHDJ_2146_MONOMER, MetaCyc_GHDJ_2153_MONOMER, Cfla_2443, MetaCyc_GHDJ_2484_MONOMER, Cfla_3503, Cfla_3500, MetaCyc_GHDJ_3554_MONOMER, Cfla_1645, MetaCyc_GHDJ_1669_MONOMER, Cfla_0562, Cfla_1642, MetaCyc_GHDJ_1666_MONOMER, Cfla_1643, MetaCyc_GHDJ_1667_MONOMER, Cfla_1641, MetaCyc_GHDJ_1665_MONOMER, Cfla_1644, MetaCyc_GHDJ_1668_MONOMER, Cfla_0779, Cfla_2757, MetaCyc_GHDJ_2803_MONOMER, Cfla_3011, Cfla_1431, Cfla_2280, MetaCyc_GHDJ_2319_MONOMER, Cfla_2279, MetaCyc_GHDJ_2318_MONOMER, Cfla_0710, Cfla_0711, MetaCyc_GHDJ_720_MONOMER, MetaCyc_GHDJ_3557_MONOMER, MetaCyc_GHDJ_1047_MONOMER, MetaCyc_GHDJ_1877_MONOMER, MetaCyc_GHDJ_1876_MONOMER, MetaCyc_GHDJ_2015_MONOMER, MetaCyc_GHDJ_2708_MONOMER, MetaCyc_GHDJ_1519_MONOMER, MetaCyc_GHDJ_2621_MONOMER, MetaCyc_GHDJ_2826_MONOMER, MetaCyc_GHDJ_1135_MONOMER